# Metabolic pathways - Pseudomonas nitroreducens (part 4 of 10)
KEGG pathway pnt01100
Organism: Pseudomonas nitroreducens (Prokaryotes > Bacteria > other Gammaproteobacteria > Pseudomonas)
Genes are placed on KEGG's reference pathway by orthology. The organism may not use every step.

[Denitrification, nitrate => nitrogen (module M00529, complete in this genome)]
4. Nitrous oxide <=> Nitrogen. Nitrogen + 2 Ferricytochrome c + H2O <=> Nitrous oxide + 2 Ferrocytochrome c + 2 H+ (R02804, EC 1.7.2.4). Catalysed by nitrous-oxide reductase: G5B91_32045.

[Und-P-alpha-L-Ara4N biosynthesis, UDP-Glc => UDP-L-Ara4FN => Und-P-alpha-L-Ara4N (module M00761, complete in this genome)]
1. UDP-glucose <=> UDP-glucuronate. UDP-glucose + H2O + 2 NAD+ <=> UDP-glucuronate + 2 NADH + 2 H+ (R00286, EC 1.1.1.22). Catalysed by UDPglucose 6-dehydrogenase: G5B91_05450.
2. UDP-glucuronate <=> UDP-L-Ara4O. UDP-glucuronate + NAD+ <=> UDP-L-Ara4O + CO2 + NADH + H+ (R07658, EC 1.1.1.305). Catalysed by UDP-4-amino-4-deoxy-L-arabinose formyltransferase / UDP-glucuronic acid dehydrogenase (UDP-4-keto-hexauronic acid decarboxylating): arnA (G5B91_05475).
3. UDP-L-Ara4O <=> UDP-L-Ara4N. UDP-L-Ara4O + L-Glutamate <=> UDP-L-Ara4N + 2-Oxoglutarate (R07659, EC 2.6.1.87). Catalysed by UDP-4-amino-4-deoxy-L-arabinose-oxoglutarate aminotransferase: arnB (G5B91_05485).
4. UDP-L-Ara4N <=> UDP-L-Ara4FN. 10-Formyltetrahydrofolate + UDP-L-Ara4N <=> Tetrahydrofolate + UDP-L-Ara4FN (R07660, EC 2.1.2.13). Catalysed by UDP-4-amino-4-deoxy-L-arabinose formyltransferase / UDP-glucuronic acid dehydrogenase (UDP-4-keto-hexauronic acid decarboxylating): arnA.
5. UDP-L-Ara4FN <=> Undecaprenyl phosphate alpha-L-Ara4FN. UDP-L-Ara4FN + di-trans,poly-cis-Undecaprenyl phosphate <=> Undecaprenyl phosphate alpha-L-Ara4FN + UDP (R07661, EC 2.4.2.53). Catalysed by undecaprenyl-phosphate 4-deoxy-4-formamido-L-arabinose transferase: arnC (G5B91_05480).
6. Undecaprenyl phosphate alpha-L-Ara4FN <=> Undecaprenyl phosphate alpha-L-Ara4N. Undecaprenyl phosphate alpha-L-Ara4FN + H2O <=> Undecaprenyl phosphate alpha-L-Ara4N + Formate (R07662, EC 3.5.1.-). Catalysed by undecaprenyl phosphate-alpha-L-ara4FN deformylase: G5B91_05470.

[Pyrimidine deoxyribonucleotide biosynthesis, UDP => dTTP (module M00938, complete in this genome)]
1. UDP <=> dUDP. Reaction R02018 (G5B91_01360, G5B91_10475, G5B91_10470), as in step 7 of module M00053.
2. dUDP <=> dUTP. Reaction R02331 (ndk), as in step 8 of module M00053.
3. dUTP <=> dUMP. dUTP + H2O <=> dUMP + Diphosphate (R02100, EC 3.6.1.23). Catalysed by dUTP diphosphatase: dut (G5B91_31415).
4. dUMP <=> dTMP. dUMP + 5,10-Methylenetetrahydrofolate <=> Dihydrofolate + dTMP (R02101, EC 2.1.1.45). Catalysed by thymidylate synthase: G5B91_02085.
5. dTMP <=> dTDP. ATP + dTMP <=> ADP + dTDP (R02094, EC 2.7.4.9). Catalysed by dTMP kinase: G5B91_21790.
6. dTDP <=> dTTP. ATP + dTDP <=> ADP + dTTP (R02093, EC 2.7.4.6). Catalysed by nucleoside-diphosphate kinase: ndk.

[Adenine ribonucleotide degradation, AMP => Urate (module M00958, complete in this genome)]
1. AMP <=> IMP. Reaction R00181. No gene is listed for this step.
2. IMP <=> Inosine. IMP + H2O <=> Inosine + Orthophosphate (R01126, EC 3.1.3.5, 3.1.3.-). Catalysed by 5'-nucleotidase: G5B91_11775; 5'/3'-nucleotidase: surE (G5B91_09465); GMP/IMP 5'-nucleotidase: yrfG (G5B91_02140).
3. From the substrate of step 1: AMP <=> Adenosine. AMP + H2O <=> Adenosine + Orthophosphate (R00183, EC 3.1.3.5). Catalysed by 5'-nucleotidase: G5B91_11775; 5'/3'-nucleotidase: surE.
4. Adenosine <=> Inosine. Adenosine + H2O <=> Inosine + Ammonia (R01560, EC 3.5.4.4). Catalysed by purine-nucleoside/S-methyl-5'-thioadenosine phosphorylase / adenosine deaminase: pgeF.
5. Inosine <=> Hypoxanthine. Inosine + Orthophosphate <=> Hypoxanthine + alpha-D-Ribose 1-phosphate (R01863, EC 2.4.2.1). Catalysed by purine-nucleoside/S-methyl-5'-thioadenosine phosphorylase / adenosine deaminase: pgeF; purine/pyrimidine-nucleoside phosphorylase: G5B91_13450.
6. Hypoxanthine <=> Xanthine. Hypoxanthine + NAD+ + H2O <=> Xanthine + NADH + H+ (R01768, EC 1.17.1.4). Catalysed by xanthine dehydrogenase small subunit: xdhA (G5B91_00840), xdhA (G5B91_20530); xanthine dehydrogenase large subunit: xdhB (G5B91_00835), xdhB (G5B91_20535).
7. Xanthine <=> Urate. Xanthine + NAD+ + H2O <=> Urate + NADH + H+ (R02103, EC 1.17.1.4). Catalysed by xanthine dehydrogenase small subunit: xdhA; xanthine dehydrogenase large subunit: xdhB.

[Guanine ribonucleotide biosynthesis, IMP => GDP,GTP (module M00050, complete in this genome)]
1. IMP <=> Xanthosine 5'-phosphate. IMP + NAD+ + H2O <=> Xanthosine 5'-phosphate + NADH + H+ (R01130, EC 1.1.1.205). Catalysed by IMP dehydrogenase: guaB (G5B91_25290).
2. Xanthosine 5'-phosphate <=> GMP. ATP + Xanthosine 5'-phosphate + Ammonia <=> AMP + Diphosphate + GMP (R01230, EC 6.3.5.2). Catalysed by GMP synthase (glutamine-hydrolysing): guaA (G5B91_25285), G5B91_34445. Alternatively: ATP + Xanthosine 5'-phosphate + L-Glutamine + H2O <=> AMP + Diphosphate + GMP + L-Glutamate (R01231, EC 6.3.5.2). Catalysed by GMP synthase (glutamine-hydrolysing): guaA, G5B91_34445.
3. GMP <=> GDP. ATP + GMP <=> ADP + GDP (R00332, EC 2.7.4.8). Catalysed by guanylate kinase: gmk (G5B91_31465).
4. GDP <=> GTP. ATP + GDP <=> ADP + GTP (R00330, EC 2.7.4.6). Catalysed by nucleoside-diphosphate kinase: ndk.

[Pyrimidine ribonucleotide biosynthesis, UMP => UDP/UTP,CDP/CTP (module M00052, complete in this genome)]
1. UMP <=> UDP. ATP + UMP <=> ADP + UDP (R00158, EC 2.7.4.22). Catalysed by uridylate kinase: pyrH (G5B91_09325).
2. UDP <=> UTP. ATP + UDP <=> ADP + UTP (R00156, EC 2.7.4.6). Catalysed by nucleoside-diphosphate kinase: ndk.
3. UTP <=> CTP. ATP + UTP + Ammonia <=> ADP + Orthophosphate + CTP (R00571, EC 6.3.4.2). Catalysed by CTP synthase: G5B91_09405. Alternatively: ATP + UTP + L-Glutamine + H2O <=> ADP + Orthophosphate + CTP + L-Glutamate (R00573, EC 6.3.4.2). Catalysed by CTP synthase: G5B91_09405.
4. CTP <=> CDP. ATP + CDP <=> ADP + CTP (R00570, EC 2.7.4.6). Catalysed by nucleoside-diphosphate kinase: ndk.

[ADP-LDmanHep biosynthesis, sedoheptulose-7P => ADP-LDmanHep (module M00064, complete in this genome)]
1. Sedoheptulose 7-phosphate <=> D-glycero-beta-D-manno-Heptose 7-phosphate (R05645, EC 5.3.1.28). Catalysed by D-sedoheptulose 7-phosphate isomerase: G5B91_06040.
2. D-glycero-beta-D-manno-Heptose 7-phosphate <=> D-glycero-beta-D-manno-Heptose 1,7-bisphosphate. ATP + D-glycero-beta-D-manno-Heptose 7-phosphate <=> ADP + D-glycero-beta-D-manno-Heptose 1,7-bisphosphate (R05646, EC 2.7.1.167). Catalysed by D-beta-D-heptose 7-phosphate kinase / D-beta-D-heptose 1-phosphate adenosyltransferase: hldE (G5B91_29670).
3. D-glycero-beta-D-manno-Heptose 1,7-bisphosphate <=> D-glycero-beta-D-manno-Heptose 1-phosphate. D-glycero-beta-D-manno-Heptose 1,7-bisphosphate + H2O <=> D-glycero-beta-D-manno-Heptose 1-phosphate + Orthophosphate (R05647, EC 3.1.3.82). Catalysed by D-glycero-D-manno-heptose 1,7-bisphosphate phosphatase: gmhB (G5B91_00030).
4. D-glycero-beta-D-manno-Heptose 1-phosphate <=> ADP-D-glycero-beta-D-manno-heptose. ATP + D-glycero-beta-D-manno-Heptose 1-phosphate <=> Diphosphate + ADP-D-glycero-beta-D-manno-heptose (R05644, EC 2.7.7.70). Catalysed by D-beta-D-heptose 7-phosphate kinase / D-beta-D-heptose 1-phosphate adenosyltransferase: hldE.
5. ADP-D-glycero-beta-D-manno-heptose <=> ADP-L-glycero-beta-D-manno-heptose (R05176, EC 5.1.3.20). Catalysed by ADP-L-glycero-D-manno-heptose 6-epimerase: rfaD (G5B91_23795).

[Tyrosine degradation, tyrosine => homogentisate (module M00044, complete in this genome)]
1. L-Tyrosine <=> 3-(4-Hydroxyphenyl)pyruvate. L-Tyrosine + 2-Oxoglutarate <=> 3-(4-Hydroxyphenyl)pyruvate + L-Glutamate (R00734, EC 2.6.1.1, 2.6.1.57, 2.6.1.9). Catalysed by aspartate aminotransferase: G5B91_09810; histidinol-phosphate aminotransferase: G5B91_05915, G5B91_23485; aromatic-amino-acid transaminase: G5B91_22630.
2. 3-(4-Hydroxyphenyl)pyruvate <=> Homogentisate. 3-(4-Hydroxyphenyl)pyruvate + Oxygen <=> Homogentisate + CO2 (R02521, EC 1.13.11.27). Catalysed by 4-hydroxyphenylpyruvate dioxygenase: hppD (G5B91_09990).
3. Homogentisate <=> 4-Maleylacetoacetate. Homogentisate + Oxygen <=> 4-Maleylacetoacetate (R02519, EC 1.13.11.5). Catalysed by homogentisate 1,2-dioxygenase: G5B91_17150.
4. 4-Maleylacetoacetate <=> 4-Fumarylacetoacetate (R03181, EC 5.2.1.2). Catalysed by maleylacetoacetate isomerase: maiA (G5B91_09995).
5. 4-Fumarylacetoacetate <=> Acetoacetate + Fumarate. Acetoacetate + Fumarate <=> 4-Fumarylacetoacetate + H2O (R01364, EC 3.7.1.2). Catalysed by fumarylacetoacetase: fahA (G5B91_17155).

[Histidine degradation, histidine => N-formiminoglutamate => glutamate (module M00045, complete in this genome)]
1. L-Histidine <=> Urocanate. L-Histidine <=> Urocanate + Ammonia (R01168, EC 4.3.1.3). Catalysed by histidine ammonia-lyase: hutH (G5B91_30160), hutH (G5B91_30195).
2. Urocanate <=> 4-Imidazolone-5-propanoate. 4-Imidazolone-5-propanoate <=> Urocanate + H2O (R02914, EC 4.2.1.49). Catalysed by urocanate hydratase: hutU (G5B91_08780), hutU (G5B91_30185).
3. 4-Imidazolone-5-propanoate <=> N-Formimino-L-glutamate. 4-Imidazolone-5-propanoate + H2O <=> N-Formimino-L-glutamate (R02288, EC 3.5.2.7). Catalysed by imidazolonepropionase: G5B91_30155.
4. N-Formimino-L-glutamate <=> N-Formyl-L-glutamate. N-Formimino-L-glutamate + H2O <=> N-Formyl-L-glutamate + Ammonia (R02286, EC 3.5.3.13). Catalysed by formimidoylglutamate deiminase: G5B91_30210.
5. N-Formyl-L-glutamate <=> L-Glutamate. N-Formyl-L-glutamate + H2O <=> Formate + L-Glutamate (R00525, EC 3.5.1.68). Catalysed by N-formylglutamate deformylase: hutG (G5B91_30150).

[NAD biosynthesis, aspartate => quinolinate => NAD (module M00115, complete in this genome)]
1. L-Aspartate <=> Iminoaspartate. L-Aspartate + Oxygen <=> Iminoaspartate + Hydrogen peroxide (R00481, EC 1.4.3.16). Catalysed by L-aspartate oxidase: nadB (G5B91_07985).
2. Iminoaspartate <=> Quinolinate. Quinolinate + 2 H2O + Orthophosphate <=> Iminoaspartate + Glycerone phosphate (R04292, EC 2.5.1.72). Catalysed by quinolinate synthase: nadA (G5B91_24440).
3. Quinolinate <=> Nicotinate D-ribonucleotide. Nicotinate D-ribonucleotide + Diphosphate + CO2 <=> Quinolinate + 5-Phospho-alpha-D-ribose 1-diphosphate (R03348, EC 2.4.2.19). Catalysed by nicotinate-nucleotide pyrophosphorylase (carboxylating): G5B91_05400.
4. Nicotinate D-ribonucleotide <=> Deamino-NAD+. ATP + Nicotinate D-ribonucleotide <=> Diphosphate + Deamino-NAD+ (R03005, EC 2.7.7.18). Catalysed by nicotinate-nucleotide adenylyltransferase: nadD (G5B91_03915).
5. Deamino-NAD+ <=> NAD+. ATP + Deamino-NAD+ + Ammonia <=> AMP + Diphosphate + NAD+ (R00189, EC 6.3.1.5). Catalysed by NAD+ synthase: nadE (G5B91_29270).

[Pantothenate biosynthesis, valine/L-aspartate => pantothenate (module M00119, complete in this genome)]
1. L-Valine <=> 3-Methyl-2-oxobutanoic acid. Reaction R01214 (G5B91_04075), as in step 5 of module M00019.
2. 3-Methyl-2-oxobutanoic acid <=> 2-Dehydropantoate. 5,10-Methylenetetrahydrofolate + 3-Methyl-2-oxobutanoic acid + H2O <=> Tetrahydrofolate + 2-Dehydropantoate (R01226, EC 2.1.2.11). Catalysed by 3-methyl-2-oxobutanoate hydroxymethyltransferase: panB (G5B91_18740), panB (G5B91_28025), panB (G5B91_33270).
3. 2-Dehydropantoate <=> (R)-Pantoate. (R)-Pantoate + NADP+ <=> 2-Dehydropantoate + NADPH + H+ (R02472, EC 1.1.1.169). Catalysed by 2-dehydropantoate 2-reductase: G5B91_06180, G5B91_11770.
4. New starting compound: L-Aspartate <=> beta-Alanine. L-Aspartate <=> beta-Alanine + CO2 (R00489, EC 4.1.1.11). Catalysed by aspartate 1-decarboxylase: G5B91_28035.
5. (R)-Pantoate + beta-Alanine <=> Pantothenate. ATP + (R)-Pantoate + beta-Alanine <=> AMP + Diphosphate + Pantothenate (R02473, EC 6.3.2.1). Catalysed by pantoate--beta-alanine ligase: G5B91_28030.

[Pentose phosphate pathway, non-oxidative phase, fructose-6P => ribose-5P (module M00007, complete in this genome)]
1. D-Fructose 6-phosphate + D-Glyceraldehyde 3-phosphate <=> D-Erythrose 4-phosphate + D-Xylulose 5-phosphate (R01067, EC 2.2.1.1). Catalysed by transketolase: tkt (G5B91_29965).
2. D-Erythrose 4-phosphate + D-Fructose 6-phosphate <=> Sedoheptulose 7-phosphate + D-Glyceraldehyde 3-phosphate. Sedoheptulose 7-phosphate + D-Glyceraldehyde 3-phosphate <=> D-Erythrose 4-phosphate + D-Fructose 6-phosphate (R08575, EC 2.2.1.2). Catalysed by transaldolase: tal (G5B91_20635).
3. Sedoheptulose 7-phosphate + D-Glyceraldehyde 3-phosphate <=> D-Ribose 5-phosphate + D-Xylulose 5-phosphate (R01641, EC 2.2.1.1). Catalysed by transketolase: tkt.
4. D-Xylulose 5-phosphate <=> D-Ribulose 5-phosphate. D-Ribulose 5-phosphate <=> D-Xylulose 5-phosphate (R01529, EC 5.1.3.1). Catalysed by ribulose-phosphate 3-epimerase: rpe (G5B91_03110).
5. D-Ribulose 5-phosphate <=> D-Ribose 5-phosphate. D-Ribose 5-phosphate <=> D-Ribulose 5-phosphate (R01056, EC 5.3.1.6). Catalysed by ribose 5-phosphate isomerase A: rpiA (G5B91_30795).

[Coenzyme A biosynthesis, pantothenate => CoA (module M00120, complete in this genome)]
1. Pantothenate <=> D-4'-Phosphopantothenate. ATP + Pantothenate <=> ADP + D-4'-Phosphopantothenate (R03018, EC 2.7.1.33). Catalysed by type III pantothenate kinase: G5B91_03360.
2. D-4'-Phosphopantothenate <=> (R)-4'-Phosphopantothenoyl-L-cysteine. CTP + D-4'-Phosphopantothenate + L-Cysteine <=> CMP + Diphosphate + (R)-4'-Phosphopantothenoyl-L-cysteine (R04231, EC 6.3.2.5). Catalysed by phosphopantothenoylcysteine decarboxylase / phosphopantothenate---cysteine ligase: coaBC (G5B91_31410).
3. (R)-4'-Phosphopantothenoyl-L-cysteine <=> Pantetheine 4'-phosphate. (R)-4'-Phosphopantothenoyl-L-cysteine <=> Pantetheine 4'-phosphate + CO2 (R03269, EC 4.1.1.36). Catalysed by phosphopantothenoylcysteine decarboxylase / phosphopantothenate---cysteine ligase: coaBC.
4. Pantetheine 4'-phosphate <=> Dephospho-CoA. ATP + Pantetheine 4'-phosphate <=> Diphosphate + Dephospho-CoA (R03035, EC 2.7.7.3). Catalysed by pantetheine-phosphate adenylyltransferase: coaD (G5B91_02185).
5. Dephospho-CoA <=> CoA. ATP + Dephospho-CoA <=> ADP + CoA (R00130, EC 2.7.1.24). Catalysed by dephospho-CoA kinase: G5B91_05360.

[Biotin biosynthesis, pimeloyl-ACP/CoA => biotin (module M00123, complete in this genome)]
1. Pimeloyl-[acyl-carrier protein] <=> 8-Amino-7-oxononanoate. Pimeloyl-[acyl-carrier protein] + L-Alanine <=> 8-Amino-7-oxononanoate + Acyl-carrier protein + CO2 (R10124, EC 2.3.1.47). Catalysed by 8-amino-7-oxononanoate synthase: bioF (G5B91_02845).
2. New starting compound: Pimeloyl-CoA <=> 8-Amino-7-oxononanoate. Pimeloyl-CoA + L-Alanine <=> 8-Amino-7-oxononanoate + CoA + CO2 (R03210, EC 2.3.1.47). Catalysed by 8-amino-7-oxononanoate synthase: bioF.
3. 8-Amino-7-oxononanoate <=> 7,8-Diaminononanoate. S-Adenosyl-L-methionine + 8-Amino-7-oxononanoate <=> S-Adenosyl-4-methylthio-2-oxobutanoate + 7,8-Diaminononanoate (R03231, EC 2.6.1.62). Catalysed by adenosylmethionine---8-amino-7-oxononanoate aminotransferase: G5B91_02475.
4. 7,8-Diaminononanoate <=> Dethiobiotin. ATP + 7,8-Diaminononanoate + CO2 <=> ADP + Orthophosphate + Dethiobiotin (R03182, EC 6.3.3.3). Catalysed by dethiobiotin synthetase: bioD (G5B91_02860).
5. Dethiobiotin <=> Biotin. Dethiobiotin + Sulfur donor + 2 S-Adenosyl-L-methionine + 2 e- + 2 H+ <=> Biotin + 2 L-Methionine + 2 5'-Deoxyadenosine (R01078, EC 2.8.1.6). Catalysed by biotin synthase: bioB (G5B91_02840).

[Arginine succinyltransferase pathway, arginine => glutamate (module M00879, complete in this genome)]
1. L-Arginine <=> N2-Succinyl-L-arginine. Succinyl-CoA + L-Arginine <=> CoA + N2-Succinyl-L-arginine (R00832, EC 2.3.1.109). Catalysed by arginine N-succinyltransferase: astA (G5B91_23350), aruF (G5B91_23355).
2. N2-Succinyl-L-arginine <=> N2-Succinyl-L-ornithine. N2-Succinyl-L-arginine + 2 H2O <=> N2-Succinyl-L-ornithine + CO2 + 2 Ammonia (R04189, EC 3.5.3.23). Catalysed by succinylarginine dihydrolase: astB (G5B91_23340).
3. N2-Succinyl-L-ornithine <=> N-Succinyl-L-glutamate 5-semialdehyde. N2-Succinyl-L-ornithine + 2-Oxoglutarate <=> N-Succinyl-L-glutamate 5-semialdehyde + L-Glutamate (R04217, EC 2.6.1.81). Catalysed by succinylornithine aminotransferase: G5B91_23360.
4. N-Succinyl-L-glutamate 5-semialdehyde <=> N-Succinyl-L-glutamate. N-Succinyl-L-glutamate 5-semialdehyde + NAD+ + H2O <=> N-Succinyl-L-glutamate + NADH + H+ (R05049, EC 1.2.1.71). Catalysed by succinylglutamic semialdehyde dehydrogenase: astD (G5B91_23345).
5. N-Succinyl-L-glutamate <=> L-Glutamate. N-Succinyl-L-glutamate + H2O <=> L-Glutamate + Succinate (R00411, EC 3.5.1.96). Catalysed by succinylglutamate desuccinylase: astE (G5B91_23330).

[Molybdenum cofactor biosynthesis, GTP => molybdenum cofactor (module M00880, complete in this genome)]
1. GTP <=> (8S)-3',8-Cyclo-7,8-dihydroguanosine 5'-triphosphate. GTP + S-Adenosyl-L-methionine + Reduced acceptor <=> (8S)-3',8-Cyclo-7,8-dihydroguanosine 5'-triphosphate + 5'-Deoxyadenosine + L-Methionine + Acceptor (R09394, EC 4.1.99.22). Catalysed by GTP 3',8-cyclase: moaA (G5B91_10675), G5B91_21760, moaA (G5B91_26055), G5B91_34845.
2. (8S)-3',8-Cyclo-7,8-dihydroguanosine 5'-triphosphate <=> Precursor Z. (8S)-3',8-Cyclo-7,8-dihydroguanosine 5'-triphosphate + H2O <=> Precursor Z + Diphosphate (R11372, EC 4.6.1.17). Catalysed by cyclic pyranopterin monophosphate synthase: moaC (G5B91_26145).
3. Precursor Z <=> Molybdopterin. Precursor Z + 2 Thiocarboxy-[sulfur-carrier protein] <=> Molybdopterin + 2 Sulfur-carrier protein (R09395, EC 2.8.1.12). Catalysed by molybdopterin synthase catalytic subunit: moaE (G5B91_26135).
4. Molybdopterin <=> Adenylated molybdopterin. ATP + Molybdopterin <=> Diphosphate + Adenylated molybdopterin (R09726, EC 2.7.7.75). Catalysed by molybdopterin adenylyltransferase: moaB (G5B91_22105), moaB (G5B91_26130).
5. Adenylated molybdopterin <=> Molybdoenzyme molybdenum cofactor. Adenylated molybdopterin + Molybdate <=> Molybdoenzyme molybdenum cofactor + AMP + H2O (R09735, EC 2.10.1.1). Catalysed by molybdopterin molybdotransferase: G5B91_22100, G5B91_26125.

[Methionine degradation (module M00035, complete in this genome)]
1. L-Methionine <=> S-Adenosyl-L-methionine. Reaction R00177 (G5B91_29975), as in step 1 of module M00034.
2. S-Adenosyl-L-methionine <=> S-Adenosyl-L-homocysteine. S-Adenosyl-L-methionine + DNA cytosine <=> S-Adenosyl-L-homocysteine + 5-Methylcytosine in DNA (R04858, EC 2.1.1.37). Catalysed by DNA (cytosine-5)-methyltransferase 1: G5B91_01105, G5B91_07275, G5B91_10865, G5B91_12060, G5B91_17720, G5B91_18125, G5B91_20815, G5B91_24355.
3. S-Adenosyl-L-homocysteine <=> L-Homocysteine. S-Adenosyl-L-homocysteine + H2O <=> Adenosine + L-Homocysteine (R00192, EC 3.13.2.1). Catalysed by adenosylhomocysteinase: G5B91_30065.
4. L-Serine + L-Homocysteine <=> L-Cystathionine. L-Serine + L-Homocysteine <=> L-Cystathionine + H2O (R01290, EC 4.2.1.22). Catalysed by cystathionine beta-synthase: G5B91_02375.

[Adenine ribonucleotide biosynthesis, IMP => ADP,ATP (module M00049, complete in this genome)]
1. IMP <=> N6-(1,2-Dicarboxyethyl)-AMP. GTP + IMP + L-Aspartate <=> GDP + Orthophosphate + N6-(1,2-Dicarboxyethyl)-AMP (R01135, EC 6.3.4.4). Catalysed by adenylosuccinate synthase: G5B91_29400.
2. N6-(1,2-Dicarboxyethyl)-AMP <=> AMP. N6-(1,2-Dicarboxyethyl)-AMP <=> Fumarate + AMP (R01083, EC 4.3.2.2). Catalysed by adenylosuccinate lyase: purB.
3. AMP <=> ADP. ATP + AMP <=> 2 ADP (R00127, EC 2.7.4.3). Catalysed by adenylate kinase: adk (G5B91_09080).
4. ADP <=> ATP. ATP + NDP <=> ADP + Nucleoside triphosphate (R00331, EC 2.7.4.6). Catalysed by nucleoside-diphosphate kinase: ndk.

[Polyamine biosynthesis, arginine => agmatine => putrescine => spermidine (module M00133, complete in this genome)]
1. L-Arginine <=> Agmatine. L-Arginine <=> Agmatine + CO2 (R00566, EC 4.1.1.19). Catalysed by arginine decarboxylase: G5B91_12630; arginine decarboxylase: speA (G5B91_28930).
2. Agmatine <=> Putrescine. Agmatine + H2O <=> Putrescine + Urea (R01157, EC 3.5.3.11). Catalysed by agmatinase: speB (G5B91_28960).
3. New starting compound: S-Adenosyl-L-methionine <=> S-Adenosylmethioninamine. Reaction R00178 (speD), as in step 2 of module M00034.
4. S-Adenosylmethioninamine + Putrescine <=> Spermidine. Reaction R01920 (speE), as in step 3 of module M00034.

[CMP-KDO biosynthesis, ribulose-5P => CMP-KDO (module M00063, complete in this genome)]
1. D-Ribulose 5-phosphate <=> D-Arabinose 5-phosphate. D-Arabinose 5-phosphate <=> D-Ribulose 5-phosphate (R01530, EC 5.3.1.13). Catalysed by arabinose-5-phosphate isomerase: G5B91_05865.
2. D-Arabinose 5-phosphate <=> 3-Deoxy-D-manno-octulosonate 8-phosphate. 3-Deoxy-D-manno-octulosonate 8-phosphate + Orthophosphate <=> Phosphoenolpyruvate + D-Arabinose 5-phosphate + H2O (R03254, EC 2.5.1.55). Catalysed by 2-dehydro-3-deoxyphosphooctonate aldolase (KDO 8-P synthase): kdsA (G5B91_09410).
3. 3-Deoxy-D-manno-octulosonate 8-phosphate <=> 3-Deoxy-D-manno-octulosonate. 3-Deoxy-D-manno-octulosonate 8-phosphate + H2O <=> 3-Deoxy-D-manno-octulosonate + Orthophosphate (R03350, EC 3.1.3.45). Catalysed by 3-deoxy-D-manno-octulosonate 8-phosphate phosphatase (KDO 8-P phosphatase): G5B91_05860.
4. 3-Deoxy-D-manno-octulosonate <=> CMP-3-deoxy-D-manno-octulosonate. CTP + 3-Deoxy-D-manno-octulosonate <=> Diphosphate + CMP-3-deoxy-D-manno-octulosonate (R03351, EC 2.7.7.38). Catalysed by 3-deoxy-manno-octulosonate cytidylyltransferase (CMP-KDO synthetase): kdsB (G5B91_21875).

[Entner-Doudoroff pathway, glucose-6P => glyceraldehyde-3P + pyruvate (module M00008, complete in this genome)]
1. beta-D-Glucose 6-phosphate <=> D-Glucono-1,5-lactone 6-phosphate. beta-D-Glucose 6-phosphate + NADP+ <=> D-Glucono-1,5-lactone 6-phosphate + NADPH + H+ (R02736, EC 1.1.1.363, 1.1.1.49). Catalysed by glucose-6-phosphate 1-dehydrogenase: zwf (G5B91_22715), G5B91_31955.
2. D-Glucono-1,5-lactone 6-phosphate <=> 6-Phospho-D-gluconate. D-Glucono-1,5-lactone 6-phosphate + H2O <=> 6-Phospho-D-gluconate (R02035, EC 3.1.1.31). Catalysed by 6-phosphogluconolactonase: pgl (G5B91_22710).
3. 6-Phospho-D-gluconate <=> 2-Dehydro-3-deoxy-6-phospho-D-gluconate. 6-Phospho-D-gluconate <=> 2-Dehydro-3-deoxy-6-phospho-D-gluconate + H2O (R02036, EC 4.2.1.12). Catalysed by phosphogluconate dehydratase: edd (G5B91_10285).
4. 2-Dehydro-3-deoxy-6-phospho-D-gluconate <=> D-Glyceraldehyde 3-phosphate + Pyruvate (R05605, EC 4.1.2.14). Catalysed by 2-dehydro-3-deoxyphosphogluconate aldolase / (4S)-4-hydroxy-2-oxoglutarate aldolase: G5B91_22570, G5B91_22705.

[Assimilatory sulfate reduction, sulfate => H2S (module M00176, complete in this genome)]
1. Sulfate <=> Adenylyl sulfate. ATP + Sulfate <=> Diphosphate + Adenylyl sulfate (R00529, EC 2.7.7.4). Catalysed by bifunctional enzyme CysN/CysC: cysN (G5B91_05940); sulfate adenylyltransferase subunit 2: cysD (G5B91_05935).
2. Adenylyl sulfate <=> 3'-Phosphoadenylyl sulfate. ATP + Adenylyl sulfate <=> ADP + 3'-Phosphoadenylyl sulfate (R00509, EC 2.7.1.25). Catalysed by adenylylsulfate kinase: cysC (G5B91_23490); bifunctional enzyme CysN/CysC: cysN.
3. 3'-Phosphoadenylyl sulfate <=> Sulfite. Thioredoxin + 3'-Phosphoadenylyl sulfate <=> Thioredoxin disulfide + Sulfite + Adenosine 3',5'-bisphosphate (R02021, EC 1.8.4.8). Catalysed by phosphoadenosine phosphosulfate reductase: G5B91_11795.
4. Sulfite <=> Hydrogen sulfide. Hydrogen sulfide + 3 NADP+ + 3 H2O <=> Sulfite + 3 NADPH + 3 H+ (R00858, EC 1.8.1.2). Catalysed by sulfite reductase (NADPH) flavoprotein alpha-component: G5B91_05580; sulfite reductase (NADPH) hemoprotein beta-component: G5B91_03740, G5B91_12720.

[Glycine cleavage system (module M00621, complete in this genome)]
1. Glycine + Lipoylprotein <=> [Protein]-S8-aminomethyldihydrolipoyllysine + CO2 (R03425, EC 1.4.4.2). Catalysed by glycine cleavage system P protein (glycine dehydrogenase): G5B91_02045.
2. [Protein]-S8-aminomethyldihydrolipoyllysine + Tetrahydrofolate <=> Dihydrolipoylprotein + 5,10-Methylenetetrahydrofolate + Ammonia (R04125, EC 2.1.2.10). Catalysed by glycine cleavage system T protein (aminomethyltransferase): gcvT (G5B91_02035).
3. Dihydrolipoylprotein <=> Lipoylprotein. Dihydrolipoylprotein + NAD+ <=> Lipoylprotein + NADH + H+ (R03815, EC 1.8.1.4). Catalysed by dihydrolipoyl dehydrogenase: lpdA.
4. From the substrate of step 2: Glycine + Tetrahydrofolate <=> Ammonia + 5,10-Methylenetetrahydrofolate. Glycine + Tetrahydrofolate + NAD+ <=> 5,10-Methylenetetrahydrofolate + Ammonia + CO2 + NADH + H+ (R01221, EC 1.4.1.27). Catalysed by glycine cleavage system P protein (glycine dehydrogenase): G5B91_02045; dihydrolipoyl dehydrogenase: lpdA; glycine cleavage system T protein (aminomethyltransferase): gcvT; glycine cleavage system H protein: gcvH (G5B91_02040), G5B91_28715.

[Catechol ortho-cleavage, catechol => 3-oxoadipate (module M00568, complete in this genome)]
1. Catechol <=> cis,cis-Muconate. Catechol + Oxygen <=> cis,cis-Muconate (R00817, EC 1.13.11.1). Catalysed by catechol 1,2-dioxygenase: catA (G5B91_12970), catA (G5B91_16885), G5B91_23055, catA (G5B91_33245).
2. cis,cis-Muconate <=> (S)-5-Oxo-2,5-dihydrofuran-2-acetate (R06989, EC 5.5.1.1). Catalysed by muconate cycloisomerase: G5B91_12960.
3. (S)-5-Oxo-2,5-dihydrofuran-2-acetate <=> 2-Oxo-2,3-dihydrofuran-5-acetate (R06990, EC 5.3.3.4). Catalysed by muconolactone D-isomerase: catC (G5B91_12965).
4. 2-Oxo-2,3-dihydrofuran-5-acetate <=> 3-Oxoadipate. 2-Oxo-2,3-dihydrofuran-5-acetate + H2O <=> 3-Oxoadipate (R02991, EC 3.1.1.24). Catalysed by 3-oxoadipate enol-lactonase: pcaD (G5B91_02785), pcaD (G5B91_06995), pcaD (G5B91_12995), G5B91_22690.

[Leucine biosynthesis, 2-oxoisovalerate => 2-oxoisocaproate (module M00432, complete in this genome)]
1. 3-Methyl-2-oxobutanoic acid + Acetyl-CoA <=> alpha-Isopropylmalate. alpha-Isopropylmalate + CoA <=> Acetyl-CoA + 3-Methyl-2-oxobutanoic acid + H2O (R01213, EC 2.3.3.13). Catalysed by 2-isopropylmalate synthase: leuA (G5B91_25340).
2. alpha-Isopropylmalate => (2R,3S)-3-Isopropylmalate. alpha-Isopropylmalate <=> 2-Isopropylmaleate + H2O (R03968, EC 4.2.1.33). Catalysed by 3-isopropylmalate/(R)-2-methylmalate dehydratase large subunit: leuC (G5B91_22515); 3-isopropylmalate/(R)-2-methylmalate dehydratase small subunit: leuD (G5B91_22510). Then: (2R,3S)-3-Isopropylmalate <=> 2-Isopropylmaleate + H2O (R04001, EC 4.2.1.33). Catalysed by 3-isopropylmalate/(R)-2-methylmalate dehydratase large subunit: leuC; 3-isopropylmalate/(R)-2-methylmalate dehydratase small subunit: leuD.
3. (2R,3S)-3-Isopropylmalate <=> 4-Methyl-2-oxopentanoate. (2R,3S)-3-Isopropylmalate + NAD+ <=> (2S)-2-Isopropyl-3-oxosuccinate + NADH + H+ (R04426, EC 1.1.1.85). Catalysed by 3-isopropylmalate dehydrogenase: leuB (G5B91_22500). Then: 4-Methyl-2-oxopentanoate + CO2 <=> (2S)-2-Isopropyl-3-oxosuccinate (R01652). Non-enzymatic.

[Fatty acid biosynthesis, initiation (module M00082, complete in this genome)]
1. Acetyl-CoA <=> Malonyl-CoA. ATP + Acetyl-CoA + HCO3- <=> ADP + Orthophosphate + Malonyl-CoA (R00742, EC 6.4.1.2). Catalysed by acetyl-CoA carboxylase, biotin carboxylase subunit: accC (G5B91_28990); acetyl-CoA carboxylase carboxyl transferase subunit alpha: accA (G5B91_09395); acetyl-CoA carboxylase carboxyl transferase subunit beta: G5B91_22465; acetyl-CoA carboxylase biotin carboxyl carrier protein: G5B91_28985.
2. Malonyl-CoA <=> Malonyl-[acyl-carrier protein]. Malonyl-CoA + Acyl-carrier protein <=> CoA + Malonyl-[acyl-carrier protein] (R01626, EC 2.3.1.39). Catalysed by [acyl-carrier-protein] S-malonyltransferase: fabD (G5B91_21820).
3. From the substrate of step 1: Acetyl-CoA <=> Acetyl-[acyl-carrier protein]. Reaction R01624. No gene is listed for this step.
4. Acetyl-[acyl-carrier protein] + Malonyl-[acyl-carrier protein] <=> Acetoacetyl-[acp]. Reaction R04355 (fabB, fabF), as in step 1 of module M00083.
Alternative to steps 3-4: Acetyl-CoA + Malonyl-[acyl-carrier protein] <=> Acetoacetyl-[acp]. Acetyl-CoA + Malonyl-[acyl-carrier protein] <=> Acetoacetyl-[acp] + CoA + CO2 (R10707, EC 2.3.1.180). Catalysed by acetoacetyl-[acyl-carrier protein] synthase: G5B91_30545.

[dTDP-L-Rha biosynthesis, Glc-1P => dTDP-L-Rha (module M00793, complete in this genome)]
1. D-Glucose 1-phosphate <=> dTDP-glucose. dTTP + D-Glucose 1-phosphate <=> Diphosphate + dTDP-glucose (R02328, EC 2.7.7.24). Catalysed by glucose-1-phosphate thymidylyltransferase: rfbA (G5B91_30470), rfbA (G5B91_31000).
2. dTDP-glucose <=> dTDP-4-oxo-6-deoxy-D-glucose. dTDP-glucose <=> dTDP-4-oxo-6-deoxy-D-glucose + H2O (R06513, EC 4.2.1.46). Catalysed by dTDP-glucose 4,6-dehydratase: rfbB (G5B91_30460).
3. dTDP-4-oxo-6-deoxy-D-glucose <=> dTDP-4-dehydro-beta-L-rhamnose (R06514, EC 5.1.3.13). Catalysed by dTDP-4-dehydrorhamnose 3,5-epimerase: rfbC (G5B91_30475).
4. dTDP-4-dehydro-beta-L-rhamnose <=> dTDP-L-rhamnose. dTDP-L-rhamnose + NADP+ <=> dTDP-4-dehydro-beta-L-rhamnose + NADPH + H+ (R02777, EC 1.1.1.133). Catalysed by dTDP-4-dehydrorhamnose reductase: G5B91_03750, rfbD (G5B91_30465).

[Lipoic acid biosynthesis, plants and bacteria, octanoyl-ACP => dihydrolipoyl-E2/H (module M00881, complete in this genome)]
1. Octanoyl-[acp] <=> [Lipoyl-carrier protein E2]-N6-octanoyl-L-lysine. Octanoyl-[acp] + Lipoyl-carrier protein E2 <=> [Lipoyl-carrier protein E2]-N6-octanoyl-L-lysine + Acyl-carrier protein (R12427, EC 2.3.1.181). Catalysed by lipoyl(octanoyl) transferase: lipB (G5B91_03960).
2. [Lipoyl-carrier protein E2]-N6-octanoyl-L-lysine <=> Enzyme N6-(dihydrolipoyl)lysine. [Lipoyl-carrier protein E2]-N6-octanoyl-L-lysine + [Fe-S] cluster scaffold protein carrying a [4Fe-4S]2+ cluster + 2 S-Adenosyl-L-methionine + 2 Reduced [2Fe-2S] ferredoxin + 8 H+ <=> Enzyme N6-(dihydrolipoyl)lysine + [Fe-S] cluster scaffold protein + 2 Hydrogen sulfide + 4 Fe2+ + 2 L-Methionine + 2 5'-Deoxyadenosine + 2 Oxidized [2Fe-2S] ferredoxin (R12423, EC 2.8.1.8). Catalysed by lipoyl synthase: lipA (G5B91_03965).
3. From the substrate of step 1: Octanoyl-[acp] <=> [Glycine cleavage system H]-N6-octanoyl-L-lysine. Octanoyl-[acp] + Glycine cleavage system H <=> [Glycine cleavage system H]-N6-octanoyl-L-lysine + Acyl-carrier protein (R12428, EC 2.3.1.181). Catalysed by lipoyl(octanoyl) transferase: lipB.
4. [Glycine cleavage system H]-N6-octanoyl-L-lysine <=> Dihydrolipoylprotein. [Glycine cleavage system H]-N6-octanoyl-L-lysine + [Fe-S] cluster scaffold protein carrying a [4Fe-4S]2+ cluster + 2 S-Adenosyl-L-methionine + 2 Reduced [2Fe-2S] ferredoxin + 8 H+ <=> Dihydrolipoylprotein + [Fe-S] cluster scaffold protein + 2 Hydrogen sulfide + 4 Fe2+ + 2 L-Methionine + 2 5'-Deoxyadenosine + 2 Oxidized [2Fe-2S] ferredoxin (R12424, EC 2.8.1.8). Catalysed by lipoyl synthase: lipA.

[Hydroxyproline degradation, trans-4-hydroxy-L-proline => 2-oxoglutarate (module M00948, complete in this genome)]
1. Hydroxyproline <=> cis-4-Hydroxy-D-proline (R03296, EC 5.1.1.8). Catalysed by 4-hydroxyproline epimerase: G5B91_04420.
2. cis-4-Hydroxy-D-proline <=> 1-Pyrroline-4-hydroxy-2-carboxylate. cis-4-Hydroxy-D-proline + Acceptor <=> 1-Pyrroline-4-hydroxy-2-carboxylate + Reduced acceptor (R11428, EC 1.5.99.-). Catalysed by D-hydroxyproline dehydrogenase subunit beta: G5B91_04415; D-hydroxyproline dehydrogenase subunit alpha: G5B91_04405; D-hydroxyproline dehydrogenase subunit gamma: G5B91_04410.
3. 1-Pyrroline-4-hydroxy-2-carboxylate <=> 2,5-Dioxopentanoate. 1-Pyrroline-4-hydroxy-2-carboxylate + H2O <=> 2,5-Dioxopentanoate + Ammonia (R02280, EC 3.5.4.22). Catalysed by 1-pyrroline-4-hydroxy-2-carboxylate deaminase: G5B91_04365.
4. 2,5-Dioxopentanoate <=> 2-Oxoglutarate. 2,5-Dioxopentanoate + NADP+ + H2O <=> 2-Oxoglutarate + NADPH + H+ (R00264, EC 1.2.1.26, 1.2.1.3). Catalysed by aldehyde dehydrogenase (NAD+): G5B91_06735, G5B91_23065, G5B91_27480, G5B91_32195; 2,5-dioxopentanoate dehydrogenase: G5B91_04360.

[Guanine ribonucleotide degradation, GMP => Urate (module M00959, complete in this genome)]
1. GMP <=> Guanosine. GMP + H2O <=> Guanosine + Orthophosphate (R01227, EC 3.1.3.5, 3.1.3.-). Catalysed by 5'-nucleotidase: G5B91_11775; 5'/3'-nucleotidase: surE; GMP/IMP 5'-nucleotidase: yrfG.
2. Guanosine <=> Guanine. Guanosine + Orthophosphate <=> Guanine + alpha-D-Ribose 1-phosphate (R02147, EC 2.4.2.1). Catalysed by purine-nucleoside/S-methyl-5'-thioadenosine phosphorylase / adenosine deaminase: pgeF; purine/pyrimidine-nucleoside phosphorylase: G5B91_13450.
3. Guanine <=> Xanthine. Guanine + H2O <=> Xanthine + Ammonia (R01676, EC 3.5.4.3). Catalysed by guanine deaminase: G5B91_14425, guaD (G5B91_20545).
